Pentose phosphate pathway in an organism or community that the file does not name
Subsystem of iJSPpropionicus (SophiaSantos/DesignOptimizationMicrobialCommunities), a genome-scale metabolic model of an organism or community that the file does not name. It holds 5 reactions and 4 genes.
The model file names no subsystems; reactions are grouped by the subsystem or pathway that their identifiers have in BiGG, VMH, KEGG or MetaCyc, so a group may be only a fragment of its pathway.

1. Ribose-5-phosphate isomerase (RPI), EC 5.3.1.6
   Alpha-D-Ribose 5-phosphate <=> ru5p-D  (cytosol)
   Genes: Ppro_1786

2. Ribulose 5-phosphate 3-epimerase (RPE), EC 5.1.3.1
   ru5p-D <=> xu5p-D  (cytosol)
   Genes: Ppro_3092

3. Transketolase (TKT2), EC 2.2.1.1
   xu5p-D + D-Erythrose 4-phosphate <=> D-Fructose 6-phosphate + Glyceraldehyde 3-phosphate  (cytosol)
   Genes: Ppro_2505

4. Transketolase (TKT1), EC 2.2.1.1
   Alpha-D-Ribose 5-phosphate + xu5p-D <=> Sedoheptulose 7-phosphate + Glyceraldehyde 3-phosphate  (cytosol)
   Genes: Ppro_2505

5. 6-phosphogluconolactonase (PGL), EC 3.1.1.31
   H2O + 6-phospho-D-glucono-1,5-lactone => H+ + 6-Phospho-D-gluconate  (cytosol)
   Genes: Ppro_2217